Transport, periplasmatic in Escherichia coli O5 K4 L H4 str ATCC 23502 (part 5 of 6)
Subsystem of AGORA2 Escherichia coli O5 K4 L H4 str ATCC 23502, a genome-scale metabolic model of Escherichia coli O5 K4 L H4 str ATCC 23502, version 2.01. It holds 1132 reactions.

757. D-Mannitol diffusion extracellular to periplasm (MNLtex)
   D-Mannitol [extracellular space] <=> D-Mannitol [periplasm]

758. mannitol transport via PEP:Pyr PTS, periplasmatic (MNLptspp)
   D-Mannitol [periplasm] + Phosphoenolpyruvate [cytosol] => D-Mannitol 1-phosphate [cytosol] + Pyruvate [cytosol]

759. 3-(n-Morpholino)Propanesulfonic Acid diffusion extracellular to periplasm (MOPStex)
   3-(n-Morpholino)Propanesulfonic Acid [extracellular space] <=> 3-(n-Morpholino)Propanesulfonic Acid [periplasm]

760. MOPS transport via ABC system, periplasmatic (MOPSabcpp)
   ATP [cytosol] + H2O [cytosol] + 3-(n-Morpholino)Propanesulfonic Acid [periplasm] => ADP [cytosol] + H+ [cytosol] + 3-(n-Morpholino)Propanesulfonic Acid [cytosol] + phosphate [cytosol]

761. Menaquinone 7 secretion, periplasmatic (MQN7tepp)
   Menaquinone 7 [cytosol] => Menaquinone 7 [periplasm]

762. Menaquinone 7 diffusion extracellular to periplasm (MQN7tex)
   Menaquinone 7 [extracellular space] <=> Menaquinone 7 [periplasm]

763. Morphine 3-Glucuronide diffusion extracellular to periplasm (MRPHN_3GLCtex)
   Morphine 3-Glucuronide [extracellular space] <=> Morphine 3-Glucuronide [periplasm]

764. Glucuronate transport in via proton symport Morphine 3-Glucuronide, periplasmatic (MRPHN_3GLCt2pp)
   H+ [periplasm] + Morphine 3-Glucuronide [periplasm] => H+ [cytosol] + Morphine 3-Glucuronide [cytosol]

765. Morphine 6-Glucuronide diffusion extracellular to periplasm (MRPHN_6GLCtex)
   Morphine 6-Glucuronide [extracellular space] <=> Morphine 6-Glucuronide [periplasm]

766. Glucuronate transport in via proton symport Morphine 6-Glucuronide, periplasmatic (MRPHN_6GLCt2pp)
   H+ [periplasm] + Morphine 6-Glucuronide [periplasm] => H+ [cytosol] + Morphine 6-Glucuronide [cytosol]

767. beta-glucuronidase reaction product export Morphine, periplasmatic (MRPHNtepp)
   Morphine [cytosol] => Morphine [periplasm]

768. Morphine diffusion extracellular to periplasm (MRPHNtex)
   Morphine [extracellular space] <=> Morphine [periplasm]

769. methanesulfonate diffusion extracellular to periplasm (MSO3tex)
   methanesulfonate [extracellular space] <=> methanesulfonate [periplasm]

770. methanesulfonate transport via ABC system (periplasm), periplasmatic (MSO3abcpp)
   ATP [cytosol] + H2O [cytosol] + methanesulfonate [periplasm] => ADP [cytosol] + H+ [cytosol] + methanesulfonate [cytosol] + phosphate [cytosol]

771. Transport of Thf, Extracellular , periplasmatic (MTHFTepp)
   5-Methyltetrahydrofolate [cytosol] => 5-Methyltetrahydrofolate [periplasm]

772. Metronidazole Beta-D-Glucuronide diffusion extracellular to periplasm (MTZ_GLCtex)
   Metronidazole Beta-D-Glucuronide [extracellular space] <=> Metronidazole Beta-D-Glucuronide [periplasm]

773. Glucuronate transport in via proton symport Metronidazole Beta-D-Glucuronide, periplasmatic (MTZ_GLCt2pp)
   H+ [periplasm] + Metronidazole Beta-D-Glucuronide [periplasm] => H+ [cytosol] + Metronidazole Beta-D-Glucuronide [cytosol]

774. beta-glucuronidase reaction product export Metronidazole, periplasmatic (MTZtepp)
   Metronidazole [cytosol] => Metronidazole [periplasm]

775. Metronidazole diffusion extracellular to periplasm (MTZtex)
   Metronidazole [extracellular space] <=> Metronidazole [periplasm]

776. Sodium diffusion extracellular to periplasm (NA1tex)
   Sodium [extracellular space] <=> Sodium [periplasm]

777. Nicotinic acid transport by proton symport reversible, periplasmatic (NACt2rpp)
   H+ [cytosol] + Nicotinate [cytosol] <=> H+ [periplasm] + Nicotinate [periplasm]

778. Nicotinate diffusion extracellular to periplasm (NACtex)
   Nicotinate [extracellular space] <=> Nicotinate [periplasm]

779. Sodium Proton Antiporter (H:Na Is 1:1), periplasmatic (NAt3_1pp)
   H+ [periplasm] + Sodium [cytosol] <=> H+ [cytosol] + Sodium [periplasm]

780. Nicotinamide transport by proton symport reversible, periplasmatic (NCAMt2rpp)
   H+ [cytosol] + Nicotinamide [cytosol] <=> H+ [periplasm] + Nicotinamide [periplasm]

781. Nicotinamide diffusion extracellular to periplasm (NCAMtex)
   Nicotinamide [extracellular space] <=> Nicotinamide [periplasm]

782. Nitrosochloramphenicol diffusion extracellular to periplasm (NCHLPHNCLtex)
   Nitrosochloramphenicol [extracellular space] <=> Nitrosochloramphenicol [periplasm]

783. Transport of Ammonium ion, periplasmatic (NH4tbpp)
   Ammonium [periplasm] <=> Ammonium [cytosol]

784. Ammonium diffusion extracellular to periplasm (NH4tex)
   Ammonium [extracellular space] <=> Ammonium [periplasm]

785. NMN diffusion extracellular to periplasm (NMNtex)
   NMN [extracellular space] <=> NMN [periplasm]

786. NMN permease, periplasmatic (NMNPpp)
   NMN [periplasm] => NMN [cytosol]

787. Nitrite diffusion extracellular to periplasm (NO2tex)
   Nitrite [extracellular space] <=> Nitrite [periplasm]

788. nitrite transport in via proton symport, irreversible, periplasmatic (NO2t2pp)
   H+ [periplasm] + Nitrite [periplasm] => H+ [cytosol] + Nitrite [cytosol]

789. nitrate transport in via nitrite antiport, periplasmatic (NO3t7pp)
   Nitrite [cytosol] + Nitrate [periplasm] => Nitrite [periplasm] + Nitrate [cytosol]

790. Nitrate diffusion extracellular to periplasm (NO3tex)
   Nitrate [extracellular space] <=> Nitrate [periplasm]

791. nitrate transport via ABC system, periplasmatic (NO3abcpp), EC 3.6.3.26
   ATP [cytosol] + H2O [cytosol] + Nitrate [periplasm] => ADP [cytosol] + H+ [cytosol] + Nitrate [cytosol] + phosphate [cytosol]

792. Nisoldipine (M5) Glucuronide diffusion extracellular to periplasm (NSLDP_M5_GLCtex)
   Nisoldipine (M5) Glucuronide [extracellular space] <=> Nisoldipine (M5) Glucuronide [periplasm]

793. Glucuronate transport in via proton symport Nisoldipine (M5) Glucuronide, periplasmatic (NSLDP_M5_GLCt2pp)
   H+ [periplasm] + Nisoldipine (M5) Glucuronide [periplasm] => H+ [cytosol] + Nisoldipine (M5) Glucuronide [cytosol]

794. beta-glucuronidase reaction product export Nisoldipine (M5), periplasmatic (NSLDP_M5tepp)
   Nisoldipine (M5) [cytosol] => Nisoldipine (M5) [periplasm]

795. Nisoldipine (M5) diffusion extracellular to periplasm (NSLDP_M5tex)
   Nisoldipine (M5) [extracellular space] <=> Nisoldipine (M5) [periplasm]

796. Norverapamil Glucuronide diffusion extracellular to periplasm (NVERP_GLCtex)
   Norverapamil Glucuronide [extracellular space] <=> Norverapamil Glucuronide [periplasm]

797. Glucuronate transport in via proton symport Norverapamil Glucuronide, periplasmatic (NVERP_GLCt2pp)
   H+ [periplasm] + Norverapamil Glucuronide [periplasm] => H+ [cytosol] + Norverapamil Glucuronide [cytosol]

798. Norverapamil diffusion extracellular to periplasm (NVERPtex)
   Norverapamil [extracellular space] <=> Norverapamil [periplasm]

799. Nitrazepam, Benzalin, Neozepam diffusion extracellular to periplasm (NZPtex)
   Nitrazepam, Benzalin, Neozepam [extracellular space] <=> Nitrazepam, Benzalin, Neozepam [periplasm]

800. N-Hydroxylated Phenacetin Glucuronide diffusion extracellular to periplasm (N_OH_PHTN_GLCtex)
   N-Hydroxylated Phenacetin Glucuronide [extracellular space] <=> N-Hydroxylated Phenacetin Glucuronide [periplasm]

801. Glucuronate transport in via proton symport N-Hydroxylated Phenacetin Glucuronide, periplasmatic (N_OH_PHTN_GLCt2pp)
   N-Hydroxylated Phenacetin Glucuronide [periplasm] + H+ [periplasm] => N-Hydroxylated Phenacetin Glucuronide [cytosol] + H+ [cytosol]

802. beta-glucuronidase reaction product export N-Hydroxylated Phenacetin, periplasmatic (N_OH_PHTNtepp)
   N-Hydroxylated Phenacetin [cytosol] => N-Hydroxylated Phenacetin [periplasm]

803. N-Hydroxylated Phenacetin diffusion extracellular to periplasm (N_OH_PHTNtex)
   N-Hydroxylated Phenacetin [extracellular space] <=> N-Hydroxylated Phenacetin [periplasm]

804. O2 transport in via diffusion, periplasmatic (O2t5ipp)
   O2 [periplasm] => O2 [cytosol]

805. O2 diffusion extracellular to periplasm (O2tex)
   O2 [extracellular space] <=> O2 [periplasm]

806. octadecanoate (n-C18:0) diffusion extracellular to periplasm (OCDCAtex)
   octadecanoate (n-C18:0) [extracellular space] <=> octadecanoate (n-C18:0) [periplasm]

807. Octadecanoate transport via proton symport, periplasmatic (OCDCAt2pp)
   H+ [periplasm] + octadecanoate (n-C18:0) [periplasm] => H+ [cytosol] + octadecanoate (n-C18:0) [cytosol]

808. O-Desmethylepigalantamine Glucuronide diffusion extracellular to periplasm (ODSM_EGLTMN_GLCtex)
   O-Desmethylepigalantamine Glucuronide [extracellular space] <=> O-Desmethylepigalantamine Glucuronide [periplasm]

809. Glucuronate transport in via proton symport O-Desmethylepigalantamine Glucuronide, periplasmatic (ODSM_EGLTMN_GLCt2pp)
   H+ [periplasm] + O-Desmethylepigalantamine Glucuronide [periplasm] => H+ [cytosol] + O-Desmethylepigalantamine Glucuronide [cytosol]

810. beta-glucuronidase reaction product export O-Desmethylepigalantamine, periplasmatic (ODSM_EGLTMNtepp)
   O-Desmethylepigalantamine [cytosol] => O-Desmethylepigalantamine [periplasm]

811. O-Desmethylepigalantamine diffusion extracellular to periplasm (ODSM_EGLTMNtex)
   O-Desmethylepigalantamine [extracellular space] <=> O-Desmethylepigalantamine [periplasm]

812. O-Desmethylgalantamine Glucuronide diffusion extracellular to periplasm (ODSM_GLTMN_GLCtex)
   O-Desmethylgalantamine Glucuronide [extracellular space] <=> O-Desmethylgalantamine Glucuronide [periplasm]

813. Glucuronate transport in via proton symport O-Desmethylgalantamine Glucuronide, periplasmatic (ODSM_GLTMN_GLCt2pp)
   H+ [periplasm] + O-Desmethylgalantamine Glucuronide [periplasm] => H+ [cytosol] + O-Desmethylgalantamine Glucuronide [cytosol]

814. beta-glucuronidase reaction product export O-Desmethylgalantamine, periplasmatic (ODSM_GLTMNtepp)
   O-Desmethylgalantamine [cytosol] => O-Desmethylgalantamine [periplasm]

815. O-Desmethylgalantamine diffusion extracellular to periplasm (ODSM_GLTMNtex)
   O-Desmethylgalantamine [extracellular space] <=> O-Desmethylgalantamine [periplasm]

816. Etravarine Monohydroxylated Glucuronide (M7) diffusion extracellular to periplasm (OH_ETR_GLCtex)
   Etravarine Monohydroxylated Glucuronide (M7) [extracellular space] <=> Etravarine Monohydroxylated Glucuronide (M7) [periplasm]

817. Glucuronate transport in via proton symport Etravarine Monohydroxylated Glucuronide (M7), periplasmatic (OH_ETR_GLCt2pp)
   H+ [periplasm] + Etravarine Monohydroxylated Glucuronide (M7) [periplasm] => H+ [cytosol] + Etravarine Monohydroxylated Glucuronide (M7) [cytosol]

818. beta-glucuronidase reaction product export Etravarine Monohydroxylated (M1  M2  M3), periplasmatic (OH_ETRtepp)
   Etravarine Monohydroxylated (M1, M2, M3) [cytosol] => Etravarine Monohydroxylated (M1, M2, M3) [periplasm]

819. Etravarine Monohydroxylated (M1, M2, M3) diffusion extracellular to periplasm (OH_ETRtex)
   Etravarine Monohydroxylated (M1, M2, M3) [extracellular space] <=> Etravarine Monohydroxylated (M1, M2, M3) [periplasm]

820. Phenobarbital O-Glucuronide diffusion extracellular to periplasm (OH_PBL_GLCtex)
   Phenobarbital O-Glucuronide [extracellular space] <=> Phenobarbital O-Glucuronide [periplasm]

821. Glucuronate transport in via proton symport Phenobarbital O-Glucuronide, periplasmatic (OH_PBL_GLCt2pp)
   H+ [periplasm] + Phenobarbital O-Glucuronide [periplasm] => H+ [cytosol] + Phenobarbital O-Glucuronide [cytosol]

822. beta-glucuronidase reaction product export P-Hydroxyphenobarbital, periplasmatic (OH_PBLtepp)
   P-Hydroxyphenobarbital [cytosol] => P-Hydroxyphenobarbital [periplasm]

823. P-Hydroxyphenobarbital diffusion extracellular to periplasm (OH_PBLtex)
   P-Hydroxyphenobarbital [extracellular space] <=> P-Hydroxyphenobarbital [periplasm]

824. phenylacetate diffusion extracellular to periplasm (PACtex)
   phenylacetate [extracellular space] <=> phenylacetate [periplasm]

825. phenylacetate transport in via proton symporter, periplasmatic (PACt2rpp)
   H+ [periplasm] + phenylacetate [periplasm] <=> H+ [cytosol] + phenylacetate [cytosol]

826. Lead diffusion extracellular to periplasm (PBtex)
   Lead [extracellular space] <=> Lead [periplasm]

827. Lead (Pb+2) ABC transporter, periplasmatic (PBtpp)
   ATP [cytosol] + H2O [cytosol] + Lead [cytosol] => ADP [cytosol] + H+ [cytosol] + Lead [periplasm] + phosphate [cytosol]

828. p-Cresol diffusion extracellular to periplasm (PCRESOLtex)
   p-Cresol [extracellular space] <=> p-Cresol [periplasm]

829. p-cresol transport via proton symport, periplasmatic (PCRESOLt2rpp)
   H+ [periplasm] + p-Cresol [periplasm] <=> H+ [cytosol] + p-Cresol [cytosol]

830. Protoheme diffusion extracellular to periplasm (PHEMEtex)
   Protoheme [extracellular space] <=> Protoheme [periplasm]

831. Heme transport via ABC system, periplasmatic (HEMEtipp)
   ATP [cytosol] + H2O [cytosol] + Protoheme [periplasm] => ADP [cytosol] + H+ [cytosol] + Protoheme [cytosol] + phosphate [cytosol]

832. L-phenylalanine diffusion extracellular to periplasm (PHE_Ltex)
   L-phenylalanine [extracellular space] <=> L-phenylalanine [periplasm]

833. L-phenylalanine transport via proton symport, periplasmatic (PHEt2pp)
   H+ [periplasm] + L-phenylalanine [periplasm] => H+ [cytosol] + L-phenylalanine [cytosol]

834. Transport of L-Phenylalanine  via Diffusion, periplasmatic (PHEtecpp)
   L-phenylalanine [periplasm] <=> L-phenylalanine [cytosol]

835. 3-(3-Hydroxyphenyl)Propionate Glucuronide diffusion extracellular to periplasm (PHPPA_GLCtex)
   3-(3-Hydroxyphenyl)Propionate Glucuronide [extracellular space] <=> 3-(3-Hydroxyphenyl)Propionate Glucuronide [periplasm]

836. Glucuronate transport in via proton symport 3-(3-Hydroxyphenyl)Propionate Glucuronide, periplasmatic (PHPPA_GLCt2pp)
   H+ [periplasm] + 3-(3-Hydroxyphenyl)Propionate Glucuronide [periplasm] => H+ [cytosol] + 3-(3-Hydroxyphenyl)Propionate Glucuronide [cytosol]

837. beta-glucuronidase reaction product export 3-(3-hydroxyphenyl)propionate, periplasmatic (PHPPAtepp)
   p-hydroxyphenylpropionic acid [cytosol] => p-hydroxyphenylpropionic acid [periplasm]

838. p-hydroxyphenylpropionic acid diffusion extracellular to periplasm (PHPPAtex)
   p-hydroxyphenylpropionic acid [extracellular space] <=> p-hydroxyphenylpropionic acid [periplasm]

839. Phenacetin Glucuronide diffusion extracellular to periplasm (PHTN_GLCtex)
   Phenacetin Glucuronide [extracellular space] <=> Phenacetin Glucuronide [periplasm]

840. Glucuronate transport in via proton symport Phenacetin Glucuronide, periplasmatic (PHTN_GLCt2pp)
   H+ [periplasm] + Phenacetin Glucuronide [periplasm] => H+ [cytosol] + Phenacetin Glucuronide [cytosol]

841. Pimelate diffusion extracellular to periplasm (PIMEtex)
   Pimelate [extracellular space] <=> Pimelate [periplasm]

842. pimelate transport via diffusion, reversible, periplasmatic (PIMEtrpp)
   Pimelate [periplasm] <=> Pimelate [cytosol]

843. phosphate transport via ABC system, periplasmatic (PIabcpp)
   ATP [cytosol] + H2O [cytosol] + phosphate [periplasm] => ADP [cytosol] + H+ [cytosol] + 2 phosphate [cytosol]

844. PIt6b irreversible, periplasmatic (PIt6bipp)
   H+ [periplasm] + phosphate [periplasm] => H+ [cytosol] + phosphate [cytosol]

845. PIt7ir, periplasmatic (PIt7irpp)
   3 Sodium [periplasm] + phosphate [periplasm] => 3 Sodium [cytosol] + phosphate [cytosol]

846. hydrogenphosphate diffusion extracellular to periplasm (PItex)
   phosphate [extracellular space] <=> phosphate [periplasm]

847. (R)-Pantothenate diffusion extracellular to periplasm (PNTO_Rtex)
   (R)-Pantothenate [extracellular space] <=> (R)-Pantothenate [periplasm]

848. Pantothenate sodium symporter, periplasmatic (PNTOt4pp)
   Sodium [periplasm] + (R)-Pantothenate [periplasm] => Sodium [cytosol] + (R)-Pantothenate [cytosol]

849. Propionate transport via proton symport reversible, periplasmatic (PPAt2rpp)
   H+ [cytosol] + Propionate [cytosol] <=> H+ [periplasm] + Propionate [periplasm]

850. propionate diffusion extracellular to periplasm (PPAtex)
   Propionate [extracellular space] <=> Propionate [periplasm]

851. Diphosphate export via proton symport, periplasmatic (PPIt2epp)
   H+ [cytosol] + Diphosphate [cytosol] => H+ [periplasm] + Diphosphate [periplasm]

852. Diphosphate diffusion extracellular to periplasm (PPItex)
   Diphosphate [extracellular space] <=> Diphosphate [periplasm]

853. Phenylpropanoate diffusion extracellular to periplasm (PPPNtex)
   Phenylpropanoate [extracellular space] <=> Phenylpropanoate [periplasm]

854. 3-phenylpropionate transport via proton symport, reversible, periplasmatic (PPPNt2rpp)
   H+ [periplasm] + Phenylpropanoate [periplasm] <=> H+ [cytosol] + Phenylpropanoate [cytosol]

855. Probenecid Acyl Beta-D-Glucuronide diffusion extracellular to periplasm (PROB_GLCtex)
   Probenecid Acyl Beta-D-Glucuronide [extracellular space] <=> Probenecid Acyl Beta-D-Glucuronide [periplasm]

856. Glucuronate transport in via proton symport Probenecid Acyl Beta-D-Glucuronide, periplasmatic (PROB_GLCt2pp)
   H+ [periplasm] + Probenecid Acyl Beta-D-Glucuronide [periplasm] => H+ [cytosol] + Probenecid Acyl Beta-D-Glucuronide [cytosol]

857. beta-glucuronidase reaction product export Probenecid, periplasmatic (PROBtepp)
   Probenecid [cytosol] => Probenecid [periplasm]

858. Probenecid diffusion extracellular to periplasm (PROBtex)
   Probenecid [extracellular space] <=> Probenecid [periplasm]

859. Prontosil Glucuronide diffusion extracellular to periplasm (PRONT_GLCtex)
   Prontosil Glucuronide [extracellular space] <=> Prontosil Glucuronide [periplasm]

860. Glucuronate transport in via proton symport Prontosil Glucuronide, periplasmatic (PRONT_GLCt2pp)
   H+ [periplasm] + Prontosil Glucuronide [periplasm] => H+ [cytosol] + Prontosil Glucuronide [cytosol]

861. beta-glucuronidase reaction product export Prontosil, periplasmatic (PRONTtepp)
   Prontosil [cytosol] => Prontosil [periplasm]

862. Prontosil diffusion extracellular to periplasm (PRONTtex)
   Prontosil [extracellular space] <=> Prontosil [periplasm]

863. Propranolol Glucuronide diffusion extracellular to periplasm (PROPL_GLCtex)
   Propranolol Glucuronide [extracellular space] <=> Propranolol Glucuronide [periplasm]

864. Glucuronate transport in via proton symport Propranolol Glucuronide, periplasmatic (PROPL_GLCt2pp)
   H+ [periplasm] + Propranolol Glucuronide [periplasm] => H+ [cytosol] + Propranolol Glucuronide [cytosol]

865. beta-glucuronidase reaction product export Propranolol, periplasmatic (PROPLtepp)
   Propranolol [cytosol] => Propranolol [periplasm]

866. Propranolol diffusion extracellular to periplasm (PROPLtex)
   Propranolol [extracellular space] <=> Propranolol [periplasm]

867. L-proline diffusion extracellular to periplasm (PRO_Ltex)
   L-proline [extracellular space] <=> L-proline [periplasm]

868. L-proline transport via ABC system, periplasmatic (PROabcpp)
   ATP [cytosol] + H2O [cytosol] + L-proline [periplasm] => ADP [cytosol] + H+ [cytosol] + phosphate [cytosol] + L-proline [cytosol]

869. proline transporter, periplasmatic (PROt4rpp)
   Sodium [periplasm] + L-proline [periplasm] <=> Sodium [cytosol] + L-proline [cytosol]

870. Paroxetine Mii Glucuronide diffusion extracellular to periplasm (PRX_MII_GLCtex)
   Paroxetine Mii Glucuronide [extracellular space] <=> Paroxetine Mii Glucuronide [periplasm]

871. Glucuronate transport in via proton symport Paroxetine Mii Glucuronide, periplasmatic (PRX_MII_GLCt2pp)
   H+ [periplasm] + Paroxetine Mii Glucuronide [periplasm] => H+ [cytosol] + Paroxetine Mii Glucuronide [cytosol]

872. beta-glucuronidase reaction product export Paroxetine Mii, periplasmatic (PRX_MIItepp)
   Paroxetine Mii [cytosol] => Paroxetine Mii [periplasm]

873. Paroxetine Mii diffusion extracellular to periplasm (PRX_MIItex)
   Paroxetine Mii [extracellular space] <=> Paroxetine Mii [periplasm]

874. Paroxetine Mi Glucuronide diffusion extracellular to periplasm (PRX_MI_GLCtex)
   Paroxetine Mi Glucuronide [extracellular space] <=> Paroxetine Mi Glucuronide [periplasm]

875. Glucuronate transport in via proton symport Paroxetine Mi Glucuronide, periplasmatic (PRX_MI_GLCt2pp)
   H+ [periplasm] + Paroxetine Mi Glucuronide [periplasm] => H+ [cytosol] + Paroxetine Mi Glucuronide [cytosol]

876. beta-glucuronidase reaction product export Paroxetine Mi, periplasmatic (PRX_MItepp)
   Paroxetine Mi [cytosol] => Paroxetine Mi [periplasm]

877. Paroxetine Mi diffusion extracellular to periplasm (PRX_MItex)
   Paroxetine Mi [extracellular space] <=> Paroxetine Mi [periplasm]

878. pitavastatin-glucuronide diffusion extracellular to periplasm (PTVSTGLUCtex)
   pitavastatin-glucuronide [extracellular space] <=> pitavastatin-glucuronide [periplasm]

879. Glucuronate transport in via proton symport pitavastatin-glucuronide, periplasmatic (PTVSTGLUCt2pp)
   H+ [periplasm] + pitavastatin-glucuronide [periplasm] => H+ [cytosol] + pitavastatin-glucuronide [cytosol]

880. beta-glucuronidase reaction product export pitavastatin, periplasmatic (PTVSTtepp)
   pitavastatin [cytosol] => pitavastatin [periplasm]

881. pitavastatin diffusion extracellular to periplasm (PTVSTtex)
   pitavastatin [extracellular space] <=> pitavastatin [periplasm]

882. pravastatin glucuronide diffusion extracellular to periplasm (PVSGLUCtex)
   pravastatin glucuronide [extracellular space] <=> pravastatin glucuronide [periplasm]

883. Glucuronate transport in via proton symport pravastatin glucuronide, periplasmatic (PVSGLUCt2pp)
   H+ [periplasm] + pravastatin glucuronide [periplasm] => H+ [cytosol] + pravastatin glucuronide [cytosol]

884. beta-glucuronidase reaction product export pravastatin, periplasmatic (PVStepp)
   pravastatin [cytosol] => pravastatin [periplasm]

885. pravastatin diffusion extracellular to periplasm (PVStex)
   pravastatin [extracellular space] <=> pravastatin [periplasm]

886. Pyridoxamine diffusion extracellular to periplasm (PYDAMtex)
   Pyridoxamine [extracellular space] <=> Pyridoxamine [periplasm]

887. Pyridoxamine transport via ECF transporter, periplasmatic (PYDAMabcpp)
   ATP [cytosol] + H2O [cytosol] + Pyridoxamine [periplasm] => ADP [cytosol] + H+ [cytosol] + phosphate [cytosol] + Pyridoxamine [cytosol]

888. Pyridoxine diffusion extracellular to periplasm (PYDXNtex)
   Pyridoxine [extracellular space] <=> Pyridoxine [periplasm]

889. Pyridoxine transport via ECF transporter, periplasmatic (PYDXNabcpp)
   ATP [cytosol] + H2O [cytosol] + Pyridoxine [periplasm] => ADP [cytosol] + H+ [cytosol] + phosphate [cytosol] + Pyridoxine [cytosol]

890. Pyridoxal diffusion extracellular to periplasm (PYDXtex)
   Pyridoxal [extracellular space] <=> Pyridoxal [periplasm]

891. Pyridoxal transport via ECF transporter, periplasmatic (PYDXabcpp)
   ATP [cytosol] + H2O [cytosol] + Pyridoxal [periplasm] => ADP [cytosol] + H+ [cytosol] + phosphate [cytosol] + Pyridoxal [cytosol]

892. Ubiquinone-8 diffusion extracellular to periplasm (Q8tex)
   Ubiquinone-8 [extracellular space] <=> Ubiquinone-8 [periplasm]

893. Lactam N-Glucuronide Of R406 diffusion extracellular to periplasm (R406_GLCtex)
   Lactam N-Glucuronide Of R406 [extracellular space] <=> Lactam N-Glucuronide Of R406 [periplasm]

894. Glucuronate transport in via proton symport Lactam N-Glucuronide Of R406, periplasmatic (R406_GLCt2pp)
   H+ [periplasm] + Lactam N-Glucuronide Of R406 [periplasm] => H+ [cytosol] + Lactam N-Glucuronide Of R406 [cytosol]

895. beta-glucuronidase reaction product export R406, periplasmatic (R406tepp)
   R406 [cytosol] => R406 [periplasm]

896. R406 diffusion extracellular to periplasm (R406tex)
   R406 [extracellular space] <=> R406 [periplasm]

897. Glucuronide R529 diffusion extracellular to periplasm (R529_GLCtex)
   Glucuronide R529 [extracellular space] <=> Glucuronide R529 [periplasm]

898. Glucuronate transport in via proton symport Glucuronide R529, periplasmatic (R529_GLCt2pp)
   H+ [periplasm] + Glucuronide R529 [periplasm] => H+ [cytosol] + Glucuronide R529 [cytosol]

899. beta-glucuronidase reaction product export R529, periplasmatic (R529tepp)
   R529 [cytosol] => R529 [periplasm]

900. R529 diffusion extracellular to periplasm (R529tex)
   R529 [extracellular space] <=> R529 [periplasm]

901. R788 (Fostamatinib) diffusion extracellular to periplasm (R788tex)
   R788 (Fostamatinib) [extracellular space] <=> R788 (Fostamatinib) [periplasm]

902. regorafenib-N-?î?Ö-glucuronide diffusion extracellular to periplasm (REGFNB_GLCtex)
   regorafenib-N-ß-glucuronide [extracellular space] <=> regorafenib-N-ß-glucuronide [periplasm]

903. Glucuronate transport in via proton symport regorafenib-glucuronide, periplasmatic (REGFNB_GLCt2pp)
   H+ [periplasm] + regorafenib-N-ß-glucuronide [periplasm] => H+ [cytosol] + regorafenib-N-ß-glucuronide [cytosol]

904. beta-glucuronidase reaction product export regorafenib, periplasmatic (REGFNBtepp)
   Regorafenib [cytosol] => Regorafenib [periplasm]

905. Regorafenib diffusion extracellular to periplasm (REGFNBtex)
   Regorafenib [extracellular space] <=> Regorafenib [periplasm]

906. Repaglinide Acyl-Beta-D-Glucuronide diffusion extracellular to periplasm (REP_GLCtex)
   Repaglinide Acyl-Beta-D-Glucuronide [extracellular space] <=> Repaglinide Acyl-Beta-D-Glucuronide [periplasm]

907. Glucuronate transport in via proton symport Repaglinide Acyl-Beta-D-Glucuronide, periplasmatic (REP_GLCt2pp)
   H+ [periplasm] + Repaglinide Acyl-Beta-D-Glucuronide [periplasm] => H+ [cytosol] + Repaglinide Acyl-Beta-D-Glucuronide [cytosol]

908. beta-glucuronidase reaction product export Repaglinide, periplasmatic (REPtepp)
   Repaglinide [cytosol] => Repaglinide [periplasm]

909. Repaglinide diffusion extracellular to periplasm (REPtex)
   Repaglinide [extracellular space] <=> Repaglinide [periplasm]

910. Riboflavin diffusion extracellular to periplasm (RIBFLVtex)
   Riboflavin [extracellular space] <=> Riboflavin [periplasm]

911. riboflavin transport in via proton symport reversible, periplasmatic (RIBFLVt2rpp)
   H+ [periplasm] + Riboflavin [periplasm] <=> H+ [cytosol] + Riboflavin [cytosol]

912. D-ribose diffusion extracellular to periplasm (RIB_Dtex)
   D-ribose [extracellular space] <=> D-ribose [periplasm]

913. D-ribose transport via ABC system, periplasmatic (RIBabcpp), EC 3.6.3.17
   ATP [cytosol] + H2O [cytosol] + D-ribose [periplasm] => ADP [cytosol] + H+ [cytosol] + phosphate [cytosol] + D-ribose [cytosol]

914. D-ribose transport out via ABC system, periplasmatic (RIBABCtepp)
   ATP [cytosol] + H2O [cytosol] + D-ribose [cytosol] => ADP [cytosol] + H+ [cytosol] + phosphate [cytosol] + D-ribose [periplasm]

915. L-Rhamnose diffusion extracellular to periplasm (RMNtex)
   L-Rhamnose [extracellular space] <=> L-Rhamnose [periplasm]

916. L-rhamnose transport via proton symport, periplasmatic (RMNt2pp)
   H+ [periplasm] + L-Rhamnose [periplasm] <=> H+ [cytosol] + L-Rhamnose [cytosol]

917. SKF 104557 Carbamyl Glucuronide diffusion extracellular to periplasm (RPN_104557_CB_GLCtex)
   SKF 104557 Carbamyl Glucuronide [extracellular space] <=> SKF 104557 Carbamyl Glucuronide [periplasm]

918. Glucuronate transport in via proton symport SKF 104557 Carbamyl Glucuronide, periplasmatic (RPN_104557_CB_GLCt2pp)
   H+ [periplasm] + SKF 104557 Carbamyl Glucuronide [periplasm] => H+ [cytosol] + SKF 104557 Carbamyl Glucuronide [cytosol]

919. beta-glucuronidase reaction product export SKF 104557  (N-Despropyl Ropinirole), periplasmatic (RPN_104557tepp)
   SKF 104557 (N-Despropyl Ropinirole) [cytosol] => SKF 104557 (N-Despropyl Ropinirole) [periplasm]

920. SKF 104557  (N-Despropyl Ropinirole) diffusion extracellular to periplasm (RPN_104557tex)
   SKF 104557 (N-Despropyl Ropinirole) [extracellular space] <=> SKF 104557 (N-Despropyl Ropinirole) [periplasm]

921. SKF 96990 Glucuronide diffusion extracellular to periplasm (RPN_96990_GLCtex)
   SKF 96990 Glucuronide [extracellular space] <=> SKF 96990 Glucuronide [periplasm]

922. Glucuronate transport in via proton symport SKF 96990 Glucuronide, periplasmatic (RPN_96990_GLCt2pp)
   H+ [periplasm] + SKF 96990 Glucuronide [periplasm] => H+ [cytosol] + SKF 96990 Glucuronide [cytosol]

923. beta-glucuronidase reaction product export SKF 96990, periplasmatic (RPN_96990tepp)
   SKF 96990 [cytosol] => SKF 96990 [periplasm]

924. SKF 96990 diffusion extracellular to periplasm (RPN_96990tex)
   SKF 96990 [extracellular space] <=> SKF 96990 [periplasm]

925. SKF 89124 Glucuronide diffusion extracellular to periplasm (RPN_OH_GLCtex)
   SKF 89124 Glucuronide [extracellular space] <=> SKF 89124 Glucuronide [periplasm]

926. Glucuronate transport in via proton symport SKF 89124 Glucuronide, periplasmatic (RPN_OH_GLCt2pp)
   H+ [periplasm] + SKF 89124 Glucuronide [periplasm] => H+ [cytosol] + SKF 89124 Glucuronide [cytosol]

927. beta-glucuronidase reaction product export Hydroxy Ropinirole, periplasmatic (RPN_OHtepp)
   Hydroxy Ropinirole [cytosol] => Hydroxy Ropinirole [periplasm]

928. Hydroxy Ropinirole diffusion extracellular to periplasm (RPN_OHtex)
   Hydroxy Ropinirole [extracellular space] <=> Hydroxy Ropinirole [periplasm]

929. rosuvastatin-glucuronide diffusion extracellular to periplasm (RSVGLUCtex)
   rosuvastatin-glucuronide [extracellular space] <=> rosuvastatin-glucuronide [periplasm]

930. Glucuronate transport in via proton symport rosuvastatin-glucuronide, periplasmatic (RSVGLUCt2pp)
   H+ [periplasm] + rosuvastatin-glucuronide [periplasm] => H+ [cytosol] + rosuvastatin-glucuronide [cytosol]

931. beta-glucuronidase reaction product export rosuvastatin, periplasmatic (RSVtepp)
   rosuvastatin [cytosol] => rosuvastatin [periplasm]

932. rosuvastatin diffusion extracellular to periplasm (RSVtex)
   rosuvastatin [extracellular space] <=> rosuvastatin [periplasm]

933. R-6-Hydroxywarfarin Glucuronate diffusion extracellular to periplasm (R_6OH_WARF_GLCtex)
   R-6-Hydroxywarfarin Glucuronate [extracellular space] <=> R-6-Hydroxywarfarin Glucuronate [periplasm]

934. Glucuronate transport in via proton symport R-6-Hydroxywarfarin Glucuronate, periplasmatic (R_6OH_WARF_GLCt2pp)
   R-6-Hydroxywarfarin Glucuronate [periplasm] + H+ [periplasm] => R-6-Hydroxywarfarin Glucuronate [cytosol] + H+ [cytosol]

935. beta-glucuronidase reaction product export R-6-Hydroxywarfarin, periplasmatic (R_6OH_WARFtepp)
   R-6-Hydroxywarfarin [cytosol] => R-6-Hydroxywarfarin [periplasm]

936. R-6-Hydroxywarfarin diffusion extracellular to periplasm (R_6OH_WARFtex)
   R-6-Hydroxywarfarin [extracellular space] <=> R-6-Hydroxywarfarin [periplasm]

937. R-7-Hydroxy Warfarin Glucuronate diffusion extracellular to periplasm (R_7OH_WARF_GLCtex)
   R-7-Hydroxy Warfarin Glucuronate [extracellular space] <=> R-7-Hydroxy Warfarin Glucuronate [periplasm]

938. Glucuronate transport in via proton symport R-7-Hydroxy Warfarin Glucuronate, periplasmatic (R_7OH_WARF_GLCt2pp)
   R-7-Hydroxy Warfarin Glucuronate [periplasm] + H+ [periplasm] => R-7-Hydroxy Warfarin Glucuronate [cytosol] + H+ [cytosol]

939. beta-glucuronidase reaction product export R-7-Hydroxywarfarin, periplasmatic (R_7OH_WARFtepp)
   R-7-Hydroxywarfarin [cytosol] => R-7-Hydroxywarfarin [periplasm]

940. R-7-Hydroxywarfarin diffusion extracellular to periplasm (R_7OH_WARFtex)
   R-7-Hydroxywarfarin [extracellular space] <=> R-7-Hydroxywarfarin [periplasm]

941. R-8-Hydroxywarfarin Glucuronate diffusion extracellular to periplasm (R_8OH_WARF_GLCtex)
   R-8-Hydroxywarfarin Glucuronate [extracellular space] <=> R-8-Hydroxywarfarin Glucuronate [periplasm]

942. Glucuronate transport in via proton symport R-8-Hydroxywarfarin Glucuronate, periplasmatic (R_8OH_WARF_GLCt2pp)
   R-8-Hydroxywarfarin Glucuronate [periplasm] + H+ [periplasm] => R-8-Hydroxywarfarin Glucuronate [cytosol] + H+ [cytosol]

943. beta-glucuronidase reaction product export R-8-Hydroxywarfarin, periplasmatic (R_8OH_WARFtepp)
   R-8-Hydroxywarfarin [cytosol] => R-8-Hydroxywarfarin [periplasm]

944. R-8-Hydroxywarfarin diffusion extracellular to periplasm (R_8OH_WARFtex)
   R-8-Hydroxywarfarin [extracellular space] <=> R-8-Hydroxywarfarin [periplasm]

945. Salicin diffusion extracellular to periplasm (SALCNtex)
   Salicin [extracellular space] <=> Salicin [periplasm]

946. salicin transport via PEP:Pyr PTS, periplasmatic (SALCptspp)
   Phosphoenolpyruvate [cytosol] + Salicin [periplasm] => Pyruvate [cytosol] + Salicin 6-phosphate [cytosol]

947. D-glucitol diffusion extracellular to periplasm (SBT_Dtex)
   D-glucitol [extracellular space] <=> D-glucitol [periplasm]

948. D sorbitol transport via PEPPyr PTS, periplasmatic (SBTptspp)
   Phosphoenolpyruvate [cytosol] + D-glucitol [periplasm] => Pyruvate [cytosol] + D-Sorbitol 6-phosphate [cytosol]

949. beta-glucuronidase reaction product export Sb-611855 (Intermediate Of M3), periplasmatic (SB_611855tepp)
   Sb-611855 (Intermediate Of M3) [cytosol] => Sb-611855 (Intermediate Of M3) [periplasm]

950. Sb-611855 (Intermediate Of M3) diffusion extracellular to periplasm (SB_611855tex)
   Sb-611855 (Intermediate Of M3) [extracellular space] <=> Sb-611855 (Intermediate Of M3) [periplasm]

951. beta-glucuronidase reaction product export Sb_Y (Intermediate Of M4), periplasmatic (SB_Ytepp)
   Sb_Y (Intermediate Of M4) [cytosol] => Sb_Y (Intermediate Of M4) [periplasm]

952. Sb_Y (Intermediate Of M4) diffusion extracellular to periplasm (SB_Ytex)
   Sb_Y (Intermediate Of M4) [extracellular space] <=> Sb_Y (Intermediate Of M4) [periplasm]

953. SCH 488128 diffusion extracellular to periplasm (SCH_488128tex)
   SCH 488128 [extracellular space] <=> SCH 488128 [periplasm]

954. Glucuronate transport in via proton symport SCH 488128, periplasmatic (SCH_488128t2pp)
   H+ [periplasm] + SCH 488128 [periplasm] => H+ [cytosol] + SCH 488128 [cytosol]